One subsystem of C_reinhardtii_iCre1355_auto (ankueken/network_reduction_by_balanced_complexes), a genome-scale metabolic model of an organism or community that the file does not name: 5 reactions.
The model file names no subsystems; reactions are grouped by the subsystem or pathway that their identifiers have in BiGG, VMH, KEGG or MetaCyc, so a group may be only a fragment of its pathway.

1. Pyruvate kinase, mitochondrial, EC 2.7.1.40
   ADP C10H12N5O10P2 + H+ + Phosphoenolpyruvate => ATP C10H12N5O13P3 + Pyruvate  (mitochondrion)

2. Phosphoglycerate kinase, chloroplast, EC 2.7.2.3
   3-Phospho-D-glyceroyl phosphate + ADP C10H12N5O10P2 => 3-Phospho-D-glycerate + ATP C10H12N5O13P3  (chloroplast)

3. Phosphoglycerate kinase, chloroplast, EC 2.7.2.3
   3-Phospho-D-glycerate + ATP C10H12N5O13P3 => 3-Phospho-D-glyceroyl phosphate + ADP C10H12N5O10P2  (chloroplast)

4. Triosephosphate isomerase, EC 5.3.1.1
   Dihydroxyacetone phosphate => Glyceraldehyde 3-phosphate  (chloroplast)

5. Triosephosphate isomerase, EC 5.3.1.1
   Glyceraldehyde 3-phosphate => Dihydroxyacetone phosphate  (chloroplast)

Subsystem: Glycolysis / Gluconeogenesis;Carbon fixation